KBase model GCF_000021725.1, a genome-scale metabolic model of Nautilia profundicola AmH: subsystems with one or two reactions
The model file names no subsystems; reactions are grouped by the subsystem or pathway that their identifiers have in BiGG, VMH, KEGG or MetaCyc, so a group may be only a fragment of its pathway.

Lysine degradation
1. L-lysine carboxy-lyase (cadaverine-forming), EC 4.1.1.18
   L-Lysine + H+ => CO2 + Cadaverine  (cytosol)
   Genes: NAMH_RS01805
2. 6-Amino-2-oxohexanoate cyclation
   2-Oxo-6-aminocaproate => H2O + H+ + delta1-Piperideine-2-carboxylate  (cytosol)

S-adenosyl-L-methionine cycle I
1. S-ribosylhomocysteine lyase, EC 4.4.1.21
   S-Ribosylhomocysteine => Homocysteine + 4-5-dihydroxy-2-3-pentanedione  (cytosol)
   Genes: NAMH_RS02230

superpathway of (Kdo)2-lipid A biosynthesis
1. D-arabinose-5-phosphate aldose-ketose-isomerase, EC 5.3.1.13
   D-Arabinose5-phosphate <=> D-Ribulose5-phosphate  (cytosol)
   Genes: NAMH_RS07825

(aminomethyl)phosphonate degradation
1. diphosphate phosphohydrolase, EC 3.6.1.1
   H2O + PPi => 2 Phosphate + H+  (cytosol)
   Genes: NAMH_RS04980

Lipid A-core biosynthesis (E. coli K-12)
1. heptosyltransferase I (LPS core synthesis), EC 2.4.-.-
   3 H+ + kdo2-lipid a + ADP-L-glycero-D-manno-heptose <=> ADP + heptosyl-kdo2-lipidA  (cytosol)
   Genes: NAMH_RS08485
2. heptosyltransferase II (LPS core synthesis), EC 2.-.-.-
   ADP-L-glycero-D-manno-heptose + heptosyl-kdo2-lipidA <=> ADP + heptosyl-heptosyl-kdo2-lipidA  (cytosol)
   Genes: NAMH_RS08455 and NAMH_RS08430

Transport, extracellular
1. Na+/Proline-L symporter
   L-Proline [extracellular space] + Na+ [extracellular space] <=> L-Proline [cytosol] + Na+ [cytosol]
   Genes: NAMH_RS04900
2. calcium transport in/out via proton antiporter, EC 2.A.19.-.-
   Ca2+ [extracellular space] + H+ [cytosol] => Ca2+ [cytosol] + H+ [extracellular space]

Cysteine Metabolism
1. O3-acetyl-L-serine:thiosulfate 2-amino-2-carboxyethyltransferase (reducing, L-cysteine-forming), EC 2.5.1.47, 2.5.1.49
   H2S2O3 + O-Acetyl-L-serine + trdrd => Acetate + H+ + Sulfite + L-Cysteine + trdox  (cytosol)
   Genes: NAMH_RS07755

Transport, Vacuolar
1. H2Ot5
   H2O [cytosol] => H2O [extracellular space]

Inositol phosphate metabolism
1. 1D-myo-Inositol 1-phosphate phosphohydrolase, EC 3.1.3.25
   H2O + Inositol 1-phosphate => Phosphate + L-Inositol  (cytosol)
   Genes: NAMH_RS04775
2. 1D-myo-Inositol 4-phosphate phosphohydrolase, EC 3.1.3.25
   H2O + Inositol 4-phosphate => Phosphate + L-Inositol  (cytosol)
   Genes: NAMH_RS04775

Purine and Pyrimidine Biosynthesis
1. dihydroorotic acid (menaquinone-8), EC 1.3.3.1
   S-Dihydroorotate + Menaquinone 8 => Orotate + Menaquinol 8  (cytosol)
   Genes: NAMH_RS04700

superpathway of phospholipid biosynthesis I (bacteria)
1. acyl-CoA:sn-glycerol-3-phosphate 1-O-acyltransferase, EC 2.3.1.15
   Glycerol-3-phosphate + strcoa => CoA + 1-octadecanoyl-sn-glycerol 3-phosphate  (cytosol)
   Genes: NAMH_RS01000

Carbon fixation in photosynthetic organisms
1. Sedoheptulose 1,7-bisphosphate D-glyceraldehyde-3-phosphate-lyase, EC 4.1.2.-, 4.1.2.13
   Sedoheptulose 1,7-bisphosphate <=> Glycerone-phosphate + D-Erythrose4-phosphate  (cytosol)
   Genes: NAMH_RS03120
2. D-Fructose 6-phosphate:D-glyceraldehyde-3-phosphate glycolaldehyde transferase, EC 2.2.1.1
   D-fructose-6-phosphate + Glyceraldehyde3-phosphate <=> D-Xylulose5-phosphate + D-Erythrose4-phosphate  (cytosol)
   Genes: NAMH_RS08285

Peptidoglycan Metabolism
1. Undecaprenyl-diphospho-N-acetylmuramoyl-(N-acetylglucosamine)-, EC 6.3.1.2
   ATP + NH3 + Undecaprenyl-diphospho-N-acetylmuramoyl-(N-acetylglucosamine)-L-alanyl-D-glutamyl-L-lysyl-D-alanyl-D-alanine => ADP + Phosphate + H+ + Undecaprenyl-diphospho-N-acetylmuramoyl-(N-acetylglucosamine)-L-alanyl-D-glutaminyl-L-lysyl-D-alanyl-D-alanine  (cytosol)
   Genes: NAMH_RS02490

Pentose and glucuronate interconversions
1. UTP:alpha-D-glucose-1-phosphate uridylyltransferase, EC 2.7.7.9
   UTP + Glucose-1-phosphate <=> PPi + UDP-glucose  (cytosol)
   Genes: NAMH_RS07805

Galactose metabolism
1. ATP:D-tagatose-6-phosphate 1-phosphotransferase, EC 2.7.1.11, 2.7.1.144, 2.7.1.56
   ATP + D-Tagatose 6-phosphate <=> ADP + H+ + D-Tagatose 1,6-biphosphate  (cytosol)
   Genes: NAMH_RS03840
2. UDPglucose 4-epimerase, EC 5.1.3.2
   UDP-glucose <=> UDP-galactose  (cytosol)
   Genes: NAMH_RS08250

superpathway of chorismate metabolism
1. GTP 7,8-8,9-dihydrolase, EC 3.5.4.16
   H2O + GTP => Formate + H+ + 7,8-Dihydroneopterin 3'-triphosphate  (cytosol)
   Genes: NAMH_RS08530
2. 1,4-dihydroxy-2-naphthoate octaprenyltransferase, EC 2.5.1.74
   1-4-Dihydroxy-2-naphthoate + Farnesylfarnesylgeraniol => CO2 + PPi + 2-Demethylmenaquinol 8  (cytosol)

Nitrogen metabolism
1. carbonate hydro-lyase (carbon-dioxide-forming), EC 4.2.1.1
   H+ + H2CO3 <=> H2O + CO2  (cytosol)
   Genes: NAMH_RS02525

Citric Acid Cycle
1. fumarate reductase, EC 1.3.99.1
   Fumarate + Menaquinol 8 <=> Succinate + Menaquinone 8  (cytosol)
   Genes: (NAMH_RS04035 and NAMH_RS05185 and NAMH_RS05555) or (NAMH_RS04035 and NAMH_RS05545 and NAMH_RS05185 and NAMH_RS05180 and NAMH_RS05555 and NAMH_RS05530)
2. fumarate reductase, EC 1.3.99.1
   Fumarate + 2-Demethylmenaquinol 8 <=> Succinate + 2-Demethylmenaquinone 8  (cytosol)
   Genes: (NAMH_RS04035 and NAMH_RS05185 and NAMH_RS05555) or (NAMH_RS04035 and NAMH_RS05545 and NAMH_RS05185 and NAMH_RS05180 and NAMH_RS05555 and NAMH_RS05530)

Oxidoreduction of electron transfer metabolites
1. NADH dehydrogenase (ubiquinone-8 & 3.5 protons), EC 1.6.5.3
   NADH [cytosol] + 4.5 H+ [cytosol] + Ubiquinone-8 [cytosol] <=> NAD [cytosol] + 3.5 H+ [extracellular space] + Ubiquinol-8 [cytosol]
   Genes: NAMH_RS06970 and NAMH_RS06955 and NAMH_RS06965 and NAMH_RS06975 and NAMH_RS06980 and NAMH_RS06990 and NAMH_RS06960 and NAMH_RS06995 and NAMH_RS06985

rubber biosynthesis
1. Farnesyl diphosphate:Isopentenyl diphosphate farnesyl cistransferase, EC 2.5.1.-
   Isopentenyldiphosphate + Farnesyldiphosphate => PPi + H+ + trans,trans,cis-Geranylgeranyl diphosphate  (cytosol)
   Genes: NAMH_RS05755

Glutathione metabolism
1. L-cysteinylglycine dipeptidase, EC 3.4.11.1, 3.4.11.2, 3.4.11.23
   H2O + Cys-Gly <=> Glycine + L-Cysteine  (cytosol)
   Genes: NAMH_RS07970 or NAMH_RS04540 or NAMH_RS06660 or NAMH_RS02520
2. glutathione gamma-glutamylaminopeptidase, EC 2.3.2.2, 3.4.19.13
   L-Glutamate + Cys-Gly => H2O + GSH  (cytosol)

ATP biosynthesis
1. F(1)-ATPase, EC 3.6.3.14, 7.1.2.2
   ADP [cytosol] + Phosphate [cytosol] + 4 H+ [extracellular space] <=> H2O [cytosol] + ATP [cytosol] + 3 H+ [cytosol]
   Genes: NAMH_RS01595 and NAMH_RS01600 and NAMH_RS01585 and NAMH_RS01590 and NAMH_RS01580

D-Alanine metabolism
1. alanine racemase, EC 5.1.1.1
   L-Alanine <=> D-Alanine  (cytosol)
   Genes: NAMH_RS06695
2. D-AlanineD-Alanine ligase (ADP-forming), EC 6.3.2.4
   ATP + 2 D-Alanine => ADP + Phosphate + H+ + Ala-Ala  (cytosol)

Butanoate metabolism
1. Acetoacetate:CoA ligase (AMP-forming), EC 6.2.1.16
   ATP + CoA + Acetoacetate => PPi + AMP + H+ + Acetoacetyl-CoA  (cytosol)
   Genes: NAMH_RS07870 and NAMH_RS06715

superpathway of methylglyoxal degradation
1. D-lactate dehydrogenase, EC 1.1.-.-, 1.1.2.4, 1.1.5.-
   D-Lactate + Ubiquinone-8 => Pyruvate + Ubiquinol-8  (cytosol)
   Genes: NAMH_RS03160

aerobic respiration I (cytochrome c)
1. fumarate reductase complex (i.e. FRD, involved in anaerobic respiration, repressed in aerobic respiration), EC 1.3.5.1, 1.3.99.1
   Succinate + Ubiquinone-8 <=> Fumarate + Ubiquinol-8  (cytosol)
   Genes: (NAMH_RS04035 and NAMH_RS05185 and NAMH_RS05555) or (NAMH_RS04035 and NAMH_RS05545 and NAMH_RS05185 and NAMH_RS05180 and NAMH_RS05555 and NAMH_RS05530)

Selenocompound metabolism
1. ATP:selenide, water phosphotransferase, EC 2.7.9.3
   H2O + ATP + Selenide <=> Phosphate + AMP + 2 H+ + Selenophosphate  (cytosol)
   Genes: NAMH_RS06350

long-chain fatty acid activation
1. acyl-coenzyme A ligase, EC 6.2.1.3
   ATP + CoA + ocdca => PPi + AMP + H+ + strcoa  (cytosol)
   Genes: NAMH_RS07870 and NAMH_RS06715
2. acyl-coenzyme A ligase, EC 6.2.1.3
   ATP + CoA + Myristic acid => PPi + AMP + H+ + Myristoyl-CoA  (cytosol)
   Genes: NAMH_RS07870 and NAMH_RS06715

Central Metabolism
1. 2-oxoglutarate synthase (rev), EC 1.2.7.3
   CO2 + H+ + Succinyl-CoA + Reducedferredoxin <=> CoA + 2-Oxoglutarate + Oxidizedferredoxin  (cytosol)
   Genes: NAMH_RS06055 or NAMH_RS06045 or NAMH_RS06050 or NAMH_RS06060

Carbon fixation pathways in prokaryotes
1. Succinate:(acceptor) oxidoreductase, EC 1.3.99.1
   Fumarate + FADH2 => FAD + Succinate + H+  (cytosol)
   Genes: NAMH_RS04035 and NAMH_RS05185 and NAMH_RS05545 and NAMH_RS05180 and NAMH_RS05555 and NAMH_RS05530

Glycerolipid metabolism
1. Glycerol:NAD+ oxidoreductase, EC 1.1.1.-, 1.1.1.1, 1.1.1.21
   NAD + Glycerol <=> NADH + H+ + D-Glyceraldehyde  (cytosol)
   Genes: NAMH_RS03580
2. D-Glyceraldehyde:NAD+ oxidoreductase, EC 1.2.1.3
   H2O + NAD + D-Glyceraldehyde => NADH + 2 H+ + Glycerate  (cytosol)
   Genes: NAMH_RS07680

Channel-type facilitator
1. potassium transport out via proton antiport, EC 2.A.37.-.-
   H+ [extracellular space] + K+ [cytosol] <=> H+ [cytosol] + K+ [extracellular space]
   Genes: NAMH_RS01180 or NAMH_RS01185

Phenylalanine metabolism
1. 2-oxopent-4-enoate hydratase, EC 4.2.1.80
   H2O + Oxopent-4-enoate => 4-Hydroxy-2-oxovalerate  (cytosol)
   Genes: NAMH_RS02020
2. L-Phenylalanine:2-oxoglutarate aminotransferase, EC 2.6.1.1, 2.6.1.5, 2.6.1.57
   2-Oxoglutarate + L-Phenylalanine <=> L-Glutamate + Phenylpyruvate  (cytosol)
   Genes: NAMH_RS05435

Nucleotide Metabolism
1. adenylate kinase (Inorganic triphosphate)
   AMP + Triphosphate <=> ADP + PPi  (cytosol)
   Genes: NAMH_RS05155 and NAMH_RS05170

superpathway of histidine, purine, and pyrimidine biosynthesis
1. (S)-dihydroorotate:quinone oxidoreductase, EC 1.3.3.1, 1.3.5.2
   S-Dihydroorotate + Ubiquinone-8 => Orotate + Ubiquinol-8  (cytosol)
   Genes: NAMH_RS04700

Transport, Outer Membrane Porin
1. Potassium uptake, EC 1.A.1.-.-
   K+ [extracellular space] <=> K+ [cytosol]
   Genes: NAMH_RS08970 and NAMH_RS00310 and NAMH_RS08375

sedoheptulose bisphosphate bypass
1. ATP:Sedoheptulose 7-phosphate 1-phosphotransferase, EC 2.7.1.11
   ATP + Sedoheptulose7-phosphate <=> ADP + H+ + Sedoheptulose 1,7-bisphosphate  (cytosol)
   Genes: NAMH_RS03840

superpathway of purine nucleotides de novo biosynthesis II
1. glycinamide ribonucleotide transformylase, EC 2.1.2.-
   ATP + Formate + GAR => ADP + Phosphate + H+ + N-Formyl-GAR  (cytosol)
   Genes: NAMH_RS01980

Fatty acid activation
1. fatty-acid--CoA ligase (octadecenoate)
   ATP + CoA + octadecenoate => PPi + AMP + Octadecenoyl-CoA  (cytosol)
   Genes: NAMH_RS07870 and NAMH_RS06715

Alternate Carbon Metabolism
1. UDP-N-acetyl-D-glucosamine pyrophosphohydrolase (periplasm), EC 3.6.1.45
   2 H+ + UMP + N-Acetyl-D-glucosamine1-phosphate => H2O + UDP-N-acetylglucosamine  (cytosol)

L-leucine degradation I
1. 4-methyl-2-oxopentanoate:NAD+ oxidoreductase (CoA-mehtylpropanoylating), EC 1.2.1.25
   NAD + CoA + 4MOP => NADH + CO2 + Isovaleryl-CoA  (cytosol)

L-isoleucine degradation I
1. (S)-3-methyl-2-oxopentanoate:NAD+ 2-oxidoreductase (CoA-methylbutanoylating), EC 1.2.1.-, 1.2.1.25
   NAD + CoA + 3MOP => NADH + CO2 + 2-Methylbutyryl-CoA  (cytosol)

L-lysine biosynthesis I
1. L-Aspartate-4-semialdehyde hydro-lyase (adding pyruvate and cyclizing), EC 4.2.1.52
   Pyruvate + L-Aspartate4-semialdehyde => 2 H2O + H+ + Dihydrodipicolinate  (cytosol)

Toluene degradation
1. 4-Hydroxybenzaldehyde:NADP+ oxidoreductase, EC 1.2.1.7
   H2O + NADP + p-Hydroxybenzaldehyde => NADPH + 2 H+ + 4-Hydroxybenzoate  (cytosol)

Lipids
1. b-ketoacyl synthetase (n-C14:0)
   12 NADPH + Acetyl-CoA + 17 H+ + 6 Malonyl-CoA => 5 H2O + 12 NADP + 7 CoA + 6 CO2 + Myristic acid  (cytosol)

Threonine and Lysine Metabolism
1. diaminopimelate dehydrogenase
   NADPH + NH3 + 2 H+ + tetrahydrodipicolinate => NADP + meso-2,6-Diaminopimelate  (cytosol)

Vitamins and Cofactor Biosynthesis
1. hydroxymethylpyrimidine kinase (UTP)
   UDP + H+ + 4-Amino-5-phosphomethyl-2-methylpyrimidine => UTP + Toxopyrimidine  (cytosol)

Fatty acid synthesis
1. Fatty acid biosynthesis (n-C18:0)
   16 NADPH + 15 H+ + Acetoacetyl-ACP + 7 Malonyl-acyl-carrierprotein- => 8 H2O + 16 NADP + 7 CO2 + 7 ACP + Octadecanoyl-ACP  (cytosol)

Teichoic acid biosynthesis
1. trans-hexaprenyltranstransferase, EC 2.5.1.-, 2.5.1.30
   Isopentenyldiphosphate + all-trans-Hexaprenyl diphosphate => PPi + H+ + all-trans-Heptaprenyl diphosphate  (cytosol)

Valine, leucine, and isoleucine metabolism
1. 3-isopropylmalate dehydrogenase
   NAD + 2-Isopropylmalate => NADH + CO2 + 4MOP  (cytosol)